One subsystem of Path2Models BMID000000140353, a genome-scale metabolic model of Lactobacillus casei (strain BL23): 22 reactions and 86 genes.
The model assigns no subsystems; reactions are grouped by the KEGG pathway of their KEGG reaction, so a group may be only a fragment of its pathway. Arrows are two-way because the pipeline did not curate directions.

1. D-fructose-1,6-bisphosphate D-glyceraldehyde-3-phosphate-lyase (glycerone-phosphate-forming), EC 4.1.2.13
   D-fructofuranose 1,6-bisphosphate(4-) <-> D-glyceraldehyde 3-phosphate + glycerone phosphate  (intracellular)
   Genes: LCABL_03500 or LCABL_03930 or LCABL_04060 or LCABL_04290 or LCABL_05010 or MetaCyc_GCHL_219_MONOMER or MetaCyc_GCHL_341_MONOMER or MetaCyc_GCHL_381_MONOMER or MetaCyc_GCHL_417_MONOMER or MetaCyc_GCHL_488_MONOMER or MetaCyc_GCHL_2909_MONOMER or MetaCyc_GCHL_2914_MONOMER

2. D-glyceraldehyde-3-phosphate aldose-ketose-isomerase, EC 5.3.1.1
   glycerone phosphate <-> D-glyceraldehyde 3-phosphate  (intracellular)
   Genes: LCABL_11320 or MetaCyc_GCHL_1112_MONOMER

3. D-Fructose 1-phosphate D-glyceraldehyde-3-phosphate-lyase, EC 4.1.2.13
   D-glyceraldehyde + glycerone phosphate <-> D-fructofuranose 1-phosphate(2-)  (intracellular)
   Genes: LCABL_03500 or LCABL_03930 or LCABL_04060 or LCABL_04290 or LCABL_05010 or MetaCyc_GCHL_219_MONOMER or MetaCyc_GCHL_341_MONOMER or MetaCyc_GCHL_381_MONOMER or MetaCyc_GCHL_417_MONOMER or MetaCyc_GCHL_488_MONOMER or MetaCyc_GCHL_2909_MONOMER or MetaCyc_GCHL_2914_MONOMER

4. Protein-N(pai)-phosphohistidine:sugar N(pai)-phosphotransferase, EC 2.7.1.69
   2 H(+) + Protein histidine + D-fructofuranose 1-phosphate(2-) <-> beta-D-fructofuranose + Protein N(pi)-phospho-L-histidine  (intracellular)
   Genes: LCABL_03940 or LCABL_03950 or LCABL_03960 or LCABL_04070 or LCABL_15690

5. Protein-N(pai)-phosphohistidine:sugar N(pai)-phosphotransferase, EC 2.7.1.69
   2 H(+) + Protein histidine + D-sorbitol-6-phosphate <-> D-mannitol + Protein N(pi)-phospho-L-histidine  (intracellular)
   Genes: LCABL_04510 or LCABL_31040

6. Protein-N(pai)-phosphohistidine:sugar N(pai)-phosphotransferase, EC 2.7.1.69
   2 H(+) + D-mannopyranose 6-phosphate(2-) + Protein histidine <-> D-mannopyranose + Protein N(pi)-phospho-L-histidine  (intracellular)
   Genes: LCABL_02920 or LCABL_02930 or LCABL_02940 or LCABL_02950 or LCABL_03850 or LCABL_03870 or LCABL_03880 or LCABL_04130 or LCABL_04140 or LCABL_04150 or LCABL_04420 or LCABL_04430 or LCABL_04730 or LCABL_04740 or LCABL_04750 or LCABL_04770 or LCABL_06310 or LCABL_06320 or LCABL_28280 or LCABL_28290 or LCABL_28300 or LCABL_29210 or LCABL_29220 or LCABL_29230 or LCABL_29240 or LCABL_29380 or LCABL_29390 or LCABL_29400 or LCABL_29410 or LCABL_29750 or LCABL_29760 or LCABL_29770 or LCABL_30320 or LCABL_30330 or LCABL_30340

7. Protein-N(pai)-phosphohistidine:sugar N(pai)-phosphotransferase, EC 2.7.1.69
   2 H(+) + D-glucitol 6-phosphate + Protein histidine <-> D-glucitol + Protein N(pi)-phospho-L-histidine  (intracellular)
   Genes: LCABL_10220 or LCABL_29010 or LCABL_29020 or LCABL_29030

8. Protein-N(pai)-phosphohistidine:sugar N(pai)-phosphotransferase, EC 2.7.1.69
   2 H(+) + Protein histidine + L-sorbose 1-phosphate <-> L-sorbopyranose + Protein N(pi)-phospho-L-histidine  (intracellular)
   Genes: LCABL_04250 or LCABL_04260 or LCABL_04270 or LCABL_04280

9. ATP:D-mannose 6-phosphotransferase, EC 2.7.1.1, 2.7.1.7
   H(+) + D-mannopyranose 6-phosphate(2-) + ADP <-> D-mannopyranose + ATP  (intracellular)
   Genes: LCABL_02920 or LCABL_02930 or LCABL_02940 or LCABL_02950 or LCABL_03850 or LCABL_03870 or LCABL_03880 or LCABL_04130 or LCABL_04140 or LCABL_04150 or LCABL_04420 or LCABL_04430 or LCABL_04730 or LCABL_04740 or LCABL_04750 or LCABL_04770 or LCABL_06310 or LCABL_06320 or LCABL_28280 or LCABL_28290 or LCABL_28300 or LCABL_29210 or LCABL_29220 or LCABL_29230 or LCABL_29240 or LCABL_29380 or LCABL_29390 or LCABL_29400 or LCABL_29410 or LCABL_29750 or LCABL_29760 or LCABL_29770 or LCABL_30320 or LCABL_30330 or LCABL_30340

10. ATP:D-fructose 1-phosphotransferase, EC 2.7.1.3
   H(+) + ADP + D-fructofuranose 1-phosphate(2-) <-> beta-D-fructofuranose + ATP  (intracellular)
   Genes: LCABL_03940 or LCABL_03950 or LCABL_03960 or LCABL_04070 or LCABL_15690

11. ATP:D-fructose 6-phosphotransferase, EC 2.7.1.1, 2.7.1.4
   H(+) + ADP + beta-D-fructofuranose 6-phosphate(2-) <-> beta-D-fructofuranose + ATP  (intracellular)

12. ATP:D-fructose-1-phosphate 6-phosphotransferase, EC 2.7.1.56
   H(+) + D-fructofuranose 1,6-bisphosphate(4-) + ADP <-> ATP + D-fructofuranose 1-phosphate(2-)  (intracellular)
   Genes: LCABL_15700 or LCABL_28220 or MetaCyc_GCHL_2787_MONOMER or MetaCyc_GCHL_1547_MONOMER

13. ATP:D-fructose-6-phosphate 1-phosphotransferase, EC 2.7.1.11
   H(+) + D-fructofuranose 1,6-bisphosphate(4-) + ADP <-> ATP + beta-D-fructofuranose 6-phosphate(2-)  (intracellular)
   Genes: LCABL_15840 or LCABL_22100 or MetaCyc_GCHL_1561_MONOMER

14. D-Fructose-1,6-bisphosphate 1-phosphohydrolase, EC 3.1.3.11
   H2O + D-fructofuranose 1,6-bisphosphate(4-) <-> beta-D-fructofuranose 6-phosphate(2-) + phosphate  (intracellular)
   Genes: LCABL_22100 or LCABL_15840 or MetaCyc_GCHL_2181_MONOMER

15. D-Mannitol-1-phosphate:NAD+ 5-oxidoreductase, EC 1.1.1.140, 1.1.1.17
   H(+) + NADH(2-) + beta-D-fructofuranose 6-phosphate(2-) <-> NAD(+) + D-sorbitol-6-phosphate  (intracellular)
   Genes: LCABL_04520 or LCABL_31030 or MetaCyc_GCHL_412_MONOMER or MetaCyc_GCHL_2870_MONOMER or MetaCyc_GCHL_399_MONOMER

16. D-sorbitol-6-phosphate:NAD 2-oxidoreductase, EC 1.1.1.140
   H(+) + NADH(2-) + beta-D-fructofuranose 6-phosphate(2-) <-> D-glucitol 6-phosphate + NAD(+)  (intracellular)
   Genes: LCABL_04240 or LCABL_29060

17. R03234, EC 1.1.1.-
   H(+) + NADPH + L-sorbose 1-phosphate <-> D-glucitol 6-phosphate + NADP(+)  (intracellular)
   Genes: LCABL_23040

18. D-mannose-6-phosphate aldose-ketose-isomerase, EC 5.3.1.8
   beta-D-fructofuranose 6-phosphate(2-) <-> D-mannopyranose 6-phosphate(2-)  (intracellular)
   Genes: LCABL_02870 or LCABL_06290 or MetaCyc_GCHL_279_MONOMER or MetaCyc_GCHL_614_MONOMER

19. D-mannose 6-phosphate 1,6-phosphomutase, EC 5.4.2.8
   alpha-D-mannose 1-phosphate(2-) <-> D-mannopyranose 6-phosphate(2-)  (intracellular)
   Genes: MetaCyc_GCHL_1162_MONOMER

20. diphosphate:D-fructose-6-phosphate 1-phosphotransferase, EC 2.7.1.90
   H(+) + D-fructofuranose 1,6-bisphosphate(4-) + phosphate <-> diphosphate(3-) + beta-D-fructofuranose 6-phosphate(2-)  (intracellular)
   Genes: LCABL_15840 or LCABL_22100

21. GTP:alpha-D-mannose-1-phosphate guanylyltransferase, EC 2.7.7.13
   H(+) + GTP + alpha-D-mannose 1-phosphate(2-) <-> diphosphate(3-) + GDP-alpha-D-mannose  (intracellular)
   Genes: MetaCyc_GCHL_2176_MONOMER

22. R02438
   L-rhamnofuranose <-> L-rhamnopyranose  (intracellular)

Subsystem: Fructose and mannose metabolism